Pentose and glucuronate interconversions in Gardnerella vaginalis
Subsystem of 2702.478 (emmamglass/bacterialvaginosis_interactions), a genome-scale metabolic model of Gardnerella vaginalis. It holds 8 reactions and 8 genes.
The model file names no subsystems; reactions are grouped by the subsystem or pathway that their identifiers have in BiGG, VMH, KEGG or MetaCyc, so a group may be only a fragment of its pathway.
Identifiers like gvh:HMPREF9231_0874 are KEGG genes, often of other species, which seem to stand in for this genome's matching genes.

1. 2-Dehydro-3-Deoxy-D-Pentonate Glycolaldehyde-Lyase (Pyruvate-Forming) (rxn01306_c), EC 4.1.2.28
   2-Dehydro-3-deoxy-D-xylonate <=> Pyruvate + Glycolaldehyde  (cytosol)
   Genes: gvh:HMPREF9231_0874 or est:DN752_12410

2. GALU (rxn38117_c), EC 2.7.7.9
   UTP + Glucose-1-phosphate <=> PPi + UDP-glucose  (cytosol)
   Genes: gvh:HMPREF9231_0746

3. ATP:D-ribulose 5-phosphotransferase (rxn15219_c), EC 2.7.1.16
   alpha-D-Ribulose + ATP <=> ADP + H+ + D-Ribulose5-phosphate  (cytosol)
   Genes: lpl:lp_3556

4. D-xylose aldose-ketose-isomerase (rxn38835_c), EC 5.3.1.5
   alpha-D-Xylose <=> D-Lyxulose  (cytosol)
   Genes: bad:BAD_0422

5. Xylulokinase (rxn32122_c), EC 2.7.1.17
   ATP + D-Lyxulose <=> ADP + H+ + D-Xylulose5-phosphate  (cytosol)
   Genes: bgx:ESN35_08215

6. L-ribulose-5-phosphate 4-epimerase (rxn04082_c), EC 5.1.3.4
   L-ribulose-5-phosphate <=> D-Xylulose5-phosphate  (cytosol)
   Genes: gvg:HMPREF0421_20373

7. L-Arabinose aldose-ketose-isomerase (rxn15245_c), EC 5.3.1.4
   alpha-L-Arabinose <=> L-Ribulose  (cytosol)
   Genes: gvg:HMPREF0421_20374

8. ATP:L-ribulose 5-phosphotransferase (rxn01763_c), EC 2.7.1.16
   L-Ribulose + ATP <=> L-ribulose-5-phosphate + ADP + H+  (cytosol)
   Genes: lpl:lp_3556

Genes: gvh:HMPREF9231_0874, est:DN752_12410, gvh:HMPREF9231_0746, lpl:lp_3556, bad:BAD_0422, gvg:HMPREF0421_20373, bgx:ESN35_08215, gvg:HMPREF0421_20374